One subsystem of Skeletal Muscle ['T3(81400)'] (ACabbia/tissueModels-distance), a genome-scale metabolic model of an organism or community that the file does not name: 28 reactions and 9 genes.
The model file names no subsystems; reactions are grouped by the subsystem or pathway that their identifiers have in BiGG, VMH, KEGG or MetaCyc, so a group may be only a fragment of its pathway.

- beta-D-galactosyl-(1->4)-beta-D-glucosyl-(1<->1)-N-acylsphingosine + UDP-N-acetyl-alpha-D-glucosamine(2-) => N-acetyl-beta-D-glucosaminyl-(1->3)-beta-D-galactosyl-(1->4)-beta-D-glucosylceramide + proton + UDP(3-) in the Golgi apparatus. UDP-GlcNAc:betaGal beta-1,3-N-acetylglucosaminyltransferase 5, encoded by HGNC:15684.
- N-acetyl-beta-D-glucosaminyl-(1->3)-beta-D-galactosyl-(1->4)-beta-D-glucosylceramide + UDP-D-galactose(2-) => Lc4Cer + proton + UDP(3-) in the Golgi apparatus. Beta galactosyltransferase, no gene assigned.
- Lc4Cer + GDP-L-fucose(2-) => alpha-L-Fuc-(1->2)-beta-D-Gal-(1->3)-beta-D-GlcNAc-(1->4)-beta-D-Gal-(1->4)-beta-D-Glc-(1->1')-Cer + GDP(3-) + proton in the Golgi apparatus. Galactoside 2-alpha-L-fucosyltransferase 1 (EC 2.4.1.69), encoded by HGNC:4012.
- alpha-L-Fuc-(1->2)-beta-D-Gal-(1->3)-beta-D-GlcNAc-(1->4)-beta-D-Gal-(1->4)-beta-D-Glc-(1->1')-Cer + UDP-N-acetyl-D-galactosamine(2-) => alpha-D-GalNAc-(1->3)-[alpha-L-Fuc-(1->2)]-beta-D-Gal-(1->3)-beta-D-GlcNAc-(1->3)-beta-D-Gal-(1->4)-beta-D-Glc-(1->1')-Cer + proton + UDP(3-) in the Golgi apparatus. ABO blood group (transferase A, alpha 1-3-N-acetylgalactosaminyltransferase; transferase B, alpha 1-3-galactosyltransferase), encoded by HGNC:79.
- alpha-D-GalNAc-(1->3)-[alpha-L-Fuc-(1->2)]-beta-D-Gal-(1->3)-beta-D-GlcNAc-(1->3)-beta-D-Gal-(1->4)-beta-D-Glc-(1->1')-Cer + UDP-D-galactose(2-) => alpha-D-GalNAc-(1->3)-[alpha-L-Fuc-(1->2)]-beta-D-Gal-(1->3)-beta-D-GlcNAc-(1->3)-alpha-D-Gal-(1->4)-beta-D-Gal-(1->4)-beta-D-Glc-(1->1')-Cer + proton + UDP(3-) in the Golgi apparatus. UDP-GlcNAc:betaGal beta-1,3-N-acetylglucosaminyltransferase 3, Golgi apparatus, encoded by HGNC:13528.
- alpha-D-GalNAc-(1->3)-[alpha-L-Fuc-(1->2)]-beta-D-Gal-(1->3)-beta-D-GlcNAc-(1->3)-alpha-D-Gal-(1->4)-beta-D-Gal-(1->4)-beta-D-Glc-(1->1')-Cer + GDP-L-fucose(2-) => alpha-Fuc-(1->2)-[alpha-Fuc-(1->2)-beta-Gal-(1->3)-alpha-GalNAc-(1->3)]-beta-Gal-(1->4)-beta-GlcNAc-(1->3)-beta-Gal-(1->4)-beta-Glc-(1<->1')-Cer + GDP(3-) + proton in the Golgi apparatus. Galactoside 2-alpha-L-fucosyltransferase 1, encoded by HGNC:4012.
- alpha-Fuc-(1->2)-[alpha-Fuc-(1->2)-beta-Gal-(1->3)-alpha-GalNAc-(1->3)]-beta-Gal-(1->4)-beta-GlcNAc-(1->3)-beta-Gal-(1->4)-beta-Glc-(1<->1')-Cer + UDP-N-acetyl-D-galactosamine(2-) => alpha-GalNAc-(1->3)-[alpha-Fuc-(1->2)]-beta-Gal-(1->3)-alpha-GalNAc-(1->3)-[alpha-Fuc-(1->2)]-beta-Gal-(1->4)-beta-GlcNAc-(1->3)-beta-Gal-(1->4)-beta-Glc-(1->1')-Cer + proton + UDP(3-) in the Golgi apparatus. ABO blood group (transferase A, alpha 1-3-N-acetylgalactosaminyltransferase; transferase B, alpha 1-3-galactosyltransferase), encoded by HGNC:79.
- alpha-L-Fuc-(1->2)-beta-D-Gal-(1->3)-beta-D-GlcNAc-(1->4)-beta-D-Gal-(1->4)-beta-D-Glc-(1->1')-Cer + GDP-L-fucose(2-) => Leb glycolipid + GDP(3-) + proton in the Golgi apparatus. fucosyltransferase 3 (galactoside 3(4)-L-fucosyltransferase, Lewis blood group included) 1, encoded by HGNC:4014.
- Lc4Cer + GDP-L-fucose(2-) => Lea glycolipid + GDP(3-) + proton in the Golgi apparatus. fucosyltransferase 3 (galactoside 3(4)-L-fucosyltransferase, Lewis blood group included) 1, encoded by HGNC:4014.
- N-acetyl-beta-D-glucosaminyl-(1->3)-beta-D-galactosyl-(1->4)-beta-D-glucosylceramide + UDP-D-galactose(2-) => beta-D-galactosyl-(1->4)-N-acetyl-beta-D-glucosaminyl-(1->3)-beta-D-galactosyl-(1->4)-beta-D-glucosylceramide + proton + UDP(3-) in the Golgi apparatus. UDP-GlcNAc:betaGal beta-1,3-N-acetylglucosaminyltransferase 3, Golgi apparatus, encoded by HGNC:13528.
- beta-D-galactosyl-(1->4)-N-acetyl-beta-D-glucosaminyl-(1->3)-beta-D-galactosyl-(1->4)-beta-D-glucosylceramide + UDP-N-acetyl-alpha-D-glucosamine(2-) => N-acetyl-beta-D-glucosaminyl-(1->3)-beta-D-galactosyl-(1->4)-N-acetyl-beta-D-glucosaminyl-(1->3)-beta-D-galactosyl-(1->4)-beta-D-glucosylceramide + proton + UDP(3-) in the Golgi apparatus. UDP-GlcNAc:betaGal beta-1,3-N-acetylglucosaminyltransferase 1, encoded by HGNC:15629.
- N-acetyl-beta-D-glucosaminyl-(1->3)-beta-D-galactosyl-(1->4)-N-acetyl-beta-D-glucosaminyl-(1->3)-beta-D-galactosyl-(1->4)-beta-D-glucosylceramide + UDP-D-galactose(2-) => beta-D-Gal-(1->4)-beta-D-GlcNAc-(1->3)-beta-D-Gal-(1->4)-beta-D-GlcNAc-(1->3)-beta-D-Gal-(1->4)-beta-D-Glc-(1<->1')-Cer + proton + UDP(3-) in the Golgi apparatus. UDP-GlcNAc:betaGal beta-1,3-N-acetylglucosaminyltransferase 3, Golgi apparatus, encoded by HGNC:13528.
- beta-D-Gal-(1->4)-beta-D-GlcNAc-(1->3)-beta-D-Gal-(1->4)-beta-D-GlcNAc-(1->3)-beta-D-Gal-(1->4)-beta-D-Glc-(1<->1')-Cer + GDP-L-fucose(2-) => alpha-L-Fuc-(1->2)-beta-D-Gal-(1->4)-beta-D-GlcNAc-(1->3)-beta-D-Gal-(1->4)-beta-D-GlcNAc-(1->3)-beta-D-Gal-(1->4)-beta-D-Glc-(1->1')-Cer + GDP(3-) + proton in the Golgi apparatus. Galactoside 2-alpha-L-fucosyltransferase 1, encoded by HGNC:4012.
- alpha-L-Fuc-(1->2)-beta-D-Gal-(1->4)-beta-D-GlcNAc-(1->3)-beta-D-Gal-(1->4)-beta-D-GlcNAc-(1->3)-beta-D-Gal-(1->4)-beta-D-Glc-(1->1')-Cer + UDP-N-acetyl-D-galactosamine(2-) => alpha-D-GalNAc-(1->3)-[alpha-L-Fuc-(1->2)]-beta-D-Gal-(1->4)-beta-D-GlcNAc-(1->3)-beta-D-Gal-(1->4)-beta-D-GlcNAc-(1->3)-beta-D-Gal-(1->4)-beta-D-Glc-(1->1')-Cer + proton + UDP(3-) in the Golgi apparatus. ABO blood group (transferase A, alpha 1-3-N-acetylgalactosaminyltransferase; transferase B, alpha 1-3-galactosyltransferase), encoded by HGNC:79.
- alpha-D-GalNAc-(1->3)-[alpha-L-Fuc-(1->2)]-beta-D-Gal-(1->4)-beta-D-GlcNAc-(1->3)-beta-D-Gal-(1->4)-beta-D-GlcNAc-(1->3)-beta-D-Gal-(1->4)-beta-D-Glc-(1->1')-Cer + UDP-D-galactose(2-) => (Gal)4 (GalNAc)1 (Glc)1 (GlcNAc)2 (LFuc)1 (Cer)1 + proton + UDP(3-) in the Golgi apparatus. UDP-GlcNAc:betaGal beta-1,3-N-acetylglucosaminyltransferase 3, Golgi apparatus, encoded by HGNC:13528.
- (Gal)4 (GalNAc)1 (Glc)1 (GlcNAc)2 (LFuc)1 (Cer)1 + GDP-L-fucose(2-) => (Gal)4 (GalNAc)1 (Glc)1 (GlcNAc)2 (LFuc)2 (Cer)1 + GDP(3-) + proton in the Golgi apparatus. Galactoside 2-alpha-L-fucosyltransferase 1, encoded by HGNC:4012.
- (Gal)4 (GalNAc)1 (Glc)1 (GlcNAc)2 (LFuc)2 (Cer)1 + UDP-N-acetyl-D-galactosamine(2-) => Type IIIAb + proton + UDP(3-) in the Golgi apparatus. ABO blood group (transferase A, alpha 1-3-N-acetylgalactosaminyltransferase; transferase B, alpha 1-3-galactosyltransferase), encoded by HGNC:79.
- alpha-L-Fuc-(1->2)-beta-D-Gal-(1->4)-beta-D-GlcNAc-(1->3)-beta-D-Gal-(1->4)-beta-D-GlcNAc-(1->3)-beta-D-Gal-(1->4)-beta-D-Glc-(1->1')-Cer + UDP-D-galactose(2-) => (Gal)4 (Glc)1 (GlcNAc)2 (LFuc)1 (Cer)1 + proton + UDP(3-) in the Golgi apparatus. ABO blood group (transferase A, alpha 1-3-N-acetylgalactosaminyltransferase; transferase B, alpha 1-3-galactosyltransferase), encoded by HGNC:79.
- beta-D-Gal-(1->4)-beta-D-GlcNAc-(1->3)-beta-D-Gal-(1->4)-beta-D-GlcNAc-(1->3)-beta-D-Gal-(1->4)-beta-D-Glc-(1<->1')-Cer + UDP-N-acetyl-alpha-D-glucosamine(2-) => beta-D-Gal-(1->4)-beta-D-GlcNAc-(1->3)-[beta-D-GlcNAc-(1->6)]-beta-D-Gal-(1->4)-beta-D-GlcNAc-(1->3)-beta-D-Gal-(1->4)-beta-D-Glc-(1<->1')-Cer + proton + UDP(3-) in the Golgi apparatus. N-acetyllactosaminide beta-1,6-N-acetylglucosaminyl-transferase, encoded by HGNC:4204.
- beta-D-Gal-(1->4)-beta-D-GlcNAc-(1->3)-[beta-D-GlcNAc-(1->6)]-beta-D-Gal-(1->4)-beta-D-GlcNAc-(1->3)-beta-D-Gal-(1->4)-beta-D-Glc-(1<->1')-Cer + UDP-D-galactose(2-) => beta-D-Gal-(1->4)-beta-D-GlcNAc-(1->3)-[beta-D-Gal-(1->4)-beta-D-GlcNAc-(1->6)]-beta-D-Gal-(1->4)-beta-D-GlcNAc-(1->3)-beta-D-Gal-(1->4)-beta-D-Glc-(1<->1')-Cer + proton + UDP(3-) in the Golgi apparatus. UDP-GlcNAc:betaGal beta-1,3-N-acetylglucosaminyltransferase 3, Golgi apparatus, encoded by HGNC:13528.
- beta-D-Gal-(1->4)-beta-D-GlcNAc-(1->3)-[beta-D-Gal-(1->4)-beta-D-GlcNAc-(1->6)]-beta-D-Gal-(1->4)-beta-D-GlcNAc-(1->3)-beta-D-Gal-(1->4)-beta-D-Glc-(1<->1')-Cer + 2 GDP-L-fucose(2-) => alpha-L-Fuc-(1->2)-beta-D-Gal-(1->4)-beta-D-GlcNAc-(1->3)-[alpha-L-Fuc-(1->2)-beta-D-Gal-(1->4)-beta-D-GlcNAc-(1->6)]-beta-D-Gal-(1->4)-beta-D-GlcNAc-(1->3)-beta-D-Gal-(1->4)-beta-D-Glc-(1<->1')-Cer + 2 GDP(3-) + 2 proton in the Golgi apparatus. Galactoside 2-alpha-L-fucosyltransferase 1, encoded by HGNC:4012.
- alpha-L-Fuc-(1->2)-beta-D-Gal-(1->4)-beta-D-GlcNAc-(1->3)-[alpha-L-Fuc-(1->2)-beta-D-Gal-(1->4)-beta-D-GlcNAc-(1->6)]-beta-D-Gal-(1->4)-beta-D-GlcNAc-(1->3)-beta-D-Gal-(1->4)-beta-D-Glc-(1<->1')-Cer + 2 UDP-D-galactose(2-) => alpha-D-Gal-(1->3)-beta-D-Gal-(1->4)-[alpha-L-Fuc-(1->3)]-beta-D-GlcNAc-(1->3)-[alpha-D-Gal-(1->3)-beta-D-Gal-(1->4)-[alpha-L-Fuc-(1->3)]-beta-D-GlcNAc-(1->6)]-beta-D-Gal-(1->4)-beta-D-GlcNAc-(1->3)-beta-D-Gal-(1->4)-beta-D-Glc-(1<->1')-Cer + 2 proton + 2 UDP(3-) in the Golgi apparatus. ABO blood group (transferase A, alpha 1-3-N-acetylgalactosaminyltransferase; transferase B, alpha 1-3-galactosyltransferase), encoded by HGNC:79.
- beta-D-galactosyl-(1->4)-N-acetyl-beta-D-glucosaminyl-(1->3)-beta-D-galactosyl-(1->4)-beta-D-glucosylceramide + GDP-L-fucose(2-) => Type IIH glycolipid + GDP(3-) + proton in the Golgi apparatus. Galactoside 2-alpha-L-fucosyltransferase 1, encoded by HGNC:4012.
- Type IIH glycolipid + UDP-N-acetyl-D-galactosamine(2-) => alpha-D-GalNAc-(1->3)-[alpha-L-Fuc-(1->2)]-beta-D-Gal-(1->3)-beta-D-GlcNAc-(1->3)-beta-D-Gal-(1->4)-beta-D-Glc-(1->1')-Cer + proton + UDP(3-) in the Golgi apparatus. ABO blood group (transferase A, alpha 1-3-N-acetylgalactosaminyltransferase; transferase B, alpha 1-3-galactosyltransferase), encoded by HGNC:79.
- Type IIH glycolipid + GDP-L-fucose(2-) => alpha-L-Fuc-(1->2)-beta-D-Gal-(1->4)-[alpha-L-Fuc-(1->3)]-beta-D-GlcNAc-(1->3)-beta-D-Gal-(1->4)-beta-D-Glc-(1->1')-Cer + GDP(3-) + proton in the Golgi apparatus. Alpha-(1,3)-fucosyltransferase, encoded by HGNC:4020.
- beta-D-galactosyl-(1->4)-N-acetyl-beta-D-glucosaminyl-(1->3)-beta-D-galactosyl-(1->4)-beta-D-glucosylceramide + GDP-L-fucose(2-) => Lacto-N-fucopentaosyl III ceramide + GDP(3-) + proton in the Golgi apparatus. Alpha-(1,3)-fucosyltransferase, encoded by HGNC:4020.
- CMP-N-acetyl-beta-neuraminate(2-) + beta-D-galactosyl-(1->4)-N-acetyl-beta-D-glucosaminyl-(1->3)-beta-D-galactosyl-(1->4)-beta-D-glucosylceramide => alpha-Neup5NAc-(2->3)-beta-D-Galp-(1->4)-beta-D-GlcpNAc-(1->3)-beta-D-Galp-(1->4)-beta-D-Glcp-(1<->1')-Cer + CMP(2-) in the Golgi apparatus. Type 2 lactosamine alpha-2,3-sialyltransferase (EC 2.4.99.10), encoded by HGNC:18080.
- alpha-Neup5NAc-(2->3)-beta-D-Galp-(1->4)-beta-D-GlcpNAc-(1->3)-beta-D-Galp-(1->4)-beta-D-Glcp-(1<->1')-Cer + GDP-L-fucose(2-) => alpha-Neu5Ac-(2->3)-beta-D-Gal (1->4)-[alpha-L-Fuc-(1->3)]-beta-D-GlcNAc-(1->3)-beta-D-Gal-(1->4)-beta-D-Glc-(1<->1')-Cer + GDP(3-) + proton in the Golgi apparatus. Alpha-(1,3)-fucosyltransferase, encoded by HGNC:4020.

Genes: HGNC:79, HGNC:15629, HGNC:13528, HGNC:15684, HGNC:4012, HGNC:4014, HGNC:4020, HGNC:4204, HGNC:18080

Subsystem: Blood Group Biosynthesis